One subsystem of 1196166.3 (emmamglass/PATHGENN), a genome-scale metabolic model of Listeria monocytogenes serotype 1/2a str. 10-0813: 11 reactions and 13 genes.
The model file names no subsystems; reactions are grouped by the subsystem or pathway that their identifiers have in BiGG, VMH, KEGG or MetaCyc, so a group may be only a fragment of its pathway.
Gene identifiers with a prefix, such as eoc:CE10_0721, appear to be sequence matches in KEGG and can belong to other species.

1. 4-imidazolone-5-propanoate amidohydrolase, EC 3.5.2.7
   4-Imidazolone-5-propanoate + H2O → N-Formimino-L-glutamate  (cytosol)
   Genes: eoc:CE10_0721

2. Phosphoribosyladenosine Triphosphate:Pyrophosphate Phosphoribosyltransferase, EC 2.4.2.17
   ATP + PRPP → PPi + H+ + Phosphoribosyl-ATP  (cytosol)
   Genes: lmo:lmo0569 or lmo:lmo0568

3. Phosphoribosyl-Atp Pyrophosphatase, EC 3.6.1.31
   Phosphoribosyl-ATP + H2O → PPi + 2 H+ + Phosphoribosyl-AMP  (cytosol)
   Genes: lmo:lmo0561

4. 1-(5-phospho-D-ribosyl)-AMP 1,6-hydrolase, EC 3.5.4.19
   Phosphoribosyl-AMP + H2O ⇌ phosphoribosylformiminoaicar-phosphate  (cytosol)
   Genes: lmt:LMRG_00244

5. 1-(5-Phosphoribosyl)-5-[(5-Phosphoribosylamino)Methylideneamino]Imidazole-4-Carboxamide Ketol-Isomerase, EC 5.3.1.16
   phosphoribosylformiminoaicar-phosphate ⇌ phosphoribulosylformimino-AICAR-phosphate  (cytosol)
   Genes: cbae:COR50_10460 or lmt:LMRG_00246

6. GLUTAMIDOTRANS-RXN, EC 2.4.2.-, 4.1.3.-, 4.3.2.10
   L-Glutamine + phosphoribulosylformimino-AICAR-phosphate → D-erythro-imidazol-glycerol-phosphate + L-Glutamate + H+ + AICAR  (cytosol)
   Genes: lmt:LMRG_00247 or lmo:lmo0563

7. 5-Amino-2-oxopentanoate:2-oxoglutarate aminotransferase, EC 2.6.1.9
   L-Glutamate + imidazole acetol-phosphate ⇌ 2-Oxoglutarate + L-histidinol-phosphate  (cytosol)
   Genes: lmt:LMRG_01072

8. HISTIDPHOS-RXN, EC 3.1.3.15
   L-histidinol-phosphate + H2O → Phosphate + L-Histidinol  (cytosol)
   Genes: lmt:LMRG_00252

9. Histidinol dehydrogenase, EC 1.1.1.23
   L-Histidinol + NAD ⇌ NADH + H+ + L-Histidinal  (cytosol)
   Genes: lmt:LMRG_00249

10. Histidinal dehydrogenase, EC 1.1.1.23
   L-Histidinal + H2O + NAD ⇌ L-Histidine + NADH + 2 H+  (cytosol)
   Genes: lmt:LMRG_00249

11. D-erythro-1-(Imidazol-4-yl)glycerol 3-phosphate hydro-lyase, EC 4.2.1.19
   D-erythro-imidazol-glycerol-phosphate → imidazole acetol-phosphate + H2O  (cytosol)
   Genes: lmo:lmo0566

Subsystem: Histidine metabolism